L-ascorbate degradation II (bacterial, aerobic) in an organism or community that the file does not name
Subsystem of GCA_000828055.2 (dienerlab/2026_strain_course), a genome-scale metabolic model of an organism or community that the file does not name. It holds 4 reactions and 5 genes.

1. L-ribulose-5-phosphate 3-epimerase, EC 5.1.3.22
   L-ribulose-5-phosphate <-> L-Xylulose 5-phosphate  (cytosol)
   Genes: CP010523_2_4654

2. L-ribulose-5-phosphate 4-epimerase, EC 5.1.3.4
   L-ribulose-5-phosphate <-> D-Xylulose5-phosphate  (cytosol)
   Genes: CP010523_2_4314 or CP010523_2_4653

3. ATP:3-dehydro-L-gulonate 6-phosphotransferase, EC 2.7.1.53
   ATP + 3-Dehydro-L-gulonate -> H+ + ADP + 3-keto-L-gulonate-6-phosphate  (cytosol)
   Genes: CP010523_2_3730

4. 3-dehydro-L-gulonate-6-phosphate carboxy-lyase, EC 4.1.1.85
   H+ + 3-keto-L-gulonate-6-phosphate -> CO2 + L-Xylulose 5-phosphate  (cytosol)
   Genes: CP010523_2_4655